One subsystem of Path2Models BMID000000142383, a genome-scale metabolic model of Halanaerobium praevalens (strain ATCC 33744 / DSM 2228 / GSL): 1 reaction and 1 gene.
The model assigns no subsystems; reactions are grouped by the KEGG pathway of their KEGG reaction, so a group may be only a fragment of its pathway. Arrows are two-way because the pipeline did not curate directions.

1. delta2-isopentenyl-diphosphate:tRNA isopentenyltransferase, EC 2.5.1.75, 2.5.1.8
   Dimethylallyl diphosphate + polynucleotide ⇌ diphosphate(3-) + tRNA containing 6-isopentenyladenosine  (intracellular)
   Genes: Hprae_1026

Subsystem: Zeatin biosynthesis